Glutathione metabolism in Clostridium difficile R20291
Subsystem of AGORA 1.03 Clostridium difficile R20291, a genome-scale metabolic model of Clostridium difficile R20291. It holds 4 reactions and 8 genes.

1. (5-Glutamyl)-peptide:amino-acid 5-glutamyltransferase (5GLUP5T1)
   L-3-Cyanoalanine + L-glutamate(1-) + H+ ⇌ gamma-Glutamyl-beta-cyanoalanine + H2O  (cytosol)
   Genes: 645463.20.peg.1474

2. (5-Glutamyl)-peptide:amino-acid 5-glutamyltransferase (5GLUP5T2)
   L-3-Cyanoalanine + L-glutamate(1-) + 2 H+ → gamma-Glutamyl-3-aminopropiononitrile + CO2 + H2O  (cytosol)
   Genes: 645463.20.peg.1474

3. Alanyl Aminopeptidase (Cys-Gly) (AMPTASECG), EC 3.4.11.1, 3.4.11.2, 3.4.11.23
   L-cysteinylglycine + H2O → L-cysteine + Glycine  (cytosol)
   Genes: (645463.20.peg.2413 or 645463.20.peg.2691 or 645463.20.peg.2568) or 645463.20.peg.698 or (645463.20.peg.105 or 645463.20.peg.1613) or 645463.20.peg.1225

4. Gamma-glutamyltransferase (GGTA)
   L-cysteinylglycine + L-glutamate(1-) → Reduced glutathione + H2O  (cytosol)
   Genes: 645463.20.peg.1474

Genes: 645463.20.peg.1474, 645463.20.peg.2413, 645463.20.peg.2691, 645463.20.peg.2568, 645463.20.peg.698, 645463.20.peg.105, 645463.20.peg.1613, 645463.20.peg.1225